C_symbiosum (DriesClose/Validation-PaRMMoSaHN): polyphosphate metabolism
Organism: an organism or community that the file does not name
3 reactions and 1 gene.

- PPi + ATP ⇌ ADP + Triphosphate in the cytosol. polyphosphate kinase (EC 2.7.4.1), encoded by NOEMGP_08735.
- H2O + Guanosine 5'-triphosphate,3'-diphosphate → Phosphate + H+ + Guanosine 3',5'-bis(diphosphate) in the cytosol. Guanosine 3'-diphosphate 5'-triphosphate 5'-phosphohydrolase (EC 3.6.1.40), no gene assigned.
- Phosphate + ATP → PPi + ADP in the cytosol. polyphosphate kinase (EC 2.7.4.1), encoded by NOEMGP_08735.